One subsystem of 2702.424 (emmamglass/bacterialvaginosis_interactions), a genome-scale metabolic model of Gardnerella vaginalis: 8 reactions and 7 genes.
The model file names no subsystems; reactions are grouped by the subsystem or pathway that their identifiers have in BiGG, VMH, KEGG or MetaCyc, so a group may be only a fragment of its pathway.
Identifiers like slac:SKTS_14590 are KEGG genes, often of other species, which seem to stand in for this genome's matching genes.

1. Udp-N-Acetylmuramoyl-L-Alanyl-D-Glutamyl-L-Lysine:Alanyl-D-Alanine Ligase (Adp-Forming), EC 6.3.2.10
   UDP-N-acetylmuramoyl-L-alanyl-D-glutamyl-L-lysine + ATP + Ala-Ala ⇌ UDP-N-acetylmuramoyl-L-alanyl-D-glutamyl-L-lysyl-D-alanyl-D-alanine + ADP + Phosphate + H+  (cytosol)
   Genes: slac:SKTS_14590 or gva:HMPREF0424_1105

2. Undecaprenyl-diphosphate phosphohydrolase, EC 3.6.1.27
   Bactoprenyl diphosphate + H2O → Phosphate + 2 H+ + Undecaprenylphosphate  (cytosol)
   Genes: csq:CSCA_3470 or asla:NCTC11923_00746

3. Udpmurac(Oyl-L-Ala-D-Gamma-Glu-L-Lys-D-Ala-D-Ala):Undecaprenyl-Phosphate Phospho-N-Acetylmuramoyl-Pentapeptide-Transferase, EC 2.7.8.13
   Undecaprenylphosphate + UDPMurAc(oyl-L-Ala-D-gamma-Glu-L-Lys-D-Ala-D-Ala) ⇌ MurAc(oyl-L-Ala-D-gamma-Glu-L-Lys-D-Ala-D-Ala)-diphospho- undecaprenol + UMP  (cytosol)
   Genes: gva:HMPREF0424_1104

4. Udp-N-Acetylmuramoyl-L-Alanyl-Gamma-D-Glutamyl-Meso-2,6-Diaminopimeloyl-D-Alanyl-D-Alanine:Undecaprenyl-Phosphate Phospho-N-Acetylmuramoyl-Pentapeptide-Transferase, EC 2.7.8.13
   Undecaprenylphosphate + UDP-N-acetylmuramoyl-L-alanyl-D-glutamyl-6-carboxy-L-lysyl-D-alanyl- D-alanine ⇌ Undecaprenyl-diphospho-N-acetylmuramoyl-L-alanyl-D-glutamyl-meso-2-6-diaminopimeloyl-D-alanyl-D-alanine + UMP  (cytosol)
   Genes: gva:HMPREF0424_1104

5. Udp-N-Acetyl-D-Glucosamine:Undecaprenyl-Diphospho-N-Acetylmuramoyl-L-Alanyl-Gamma-D-Glutamyl-Meso-2,6-Diaminopimeloyl-D-Alanyl-D-Alanine 4-Beta-N-Acetylglucosaminlytransferase, EC 2.4.1.227
   Undecaprenyl-diphospho-N-acetylmuramoyl-L-alanyl-D-glutamyl-meso-2-6-diaminopimeloyl-D-alanyl-D-alanine + UDP-N-acetylglucosamine ⇌ Undecaprenyl-diphospho-N-acetylmuramoyl--N-acetylglucosamine-L-ala-D-glu-meso-2-6-diaminopimeloyl-D-ala-D-ala + UDP  (cytosol)
   Genes: gva:HMPREF0424_1101 or lxy:O159_16300

6. Udp-N-Acetyl-D-Glucosamine:N-Acetyl-Alpha-D-Muramyl(Oyl-L-Ala-Gamma-D-Glu-L-Lys-D-Ala-D-Ala)-Diphosphoundecaprenol 4-Beta-N-Acetylglucosaminlytransferase, EC 2.4.1.227
   UDP-N-acetylglucosamine + MurAc(oyl-L-Ala-D-gamma-Glu-L-Lys-D-Ala-D-Ala)-diphospho- undecaprenol ⇌ Undecaprenyl-diphospho-N-acetylmuramoyl-(N-acetylglucosamine)-L-alanyl-gamma-D-glutamyl-L-lysyl-D-alanyl-D-alanine + UDP  (cytosol)
   Genes: gva:HMPREF0424_1101 or lxy:O159_16300

7. UDP-N-acetylmuramoyl-L-alanyl-D-glutamate:L-lysine ligase, EC 6.3.2.7
   ATP + L-Lysine + UDP-N-acetylmuramoyl-L-alanyl-D-glutamate → UDP-N-acetylmuramoyl-L-alanyl-gamma-D-glutamyl-L-lysine + ADP + Phosphate + H+  (cytosol)

8. UDP-N-acetylmuramoyl-L-alanyl-D-glutamyl-L-lysine:alanyl-D-alanine, EC 6.3.2.10
   UDP-N-acetylmuramoyl-L-alanyl-gamma-D-glutamyl-L-lysine + ATP + Ala-Ala → UDPMurAc(oyl-L-Ala-D-gamma-Glu-L-Lys-D-Ala-D-Ala) + ADP + Phosphate + H+  (cytosol)

Subsystem: Peptidoglycan biosynthesis